Cell wall biosynthesis in Helicobacter pylori Hp P 15
Subsystem of AGORA2 Helicobacter pylori Hp P 15, a genome-scale metabolic model of Helicobacter pylori Hp P 15, version 2.01. It holds 35 reactions and 26 genes.
Reactions are grouped by the subsystem they have in other AGORA2 strains.

- CMP + 2 H+ + Plasmenylethanolamine ⇌ 1-Alkenyl-2-acylglycerol + CDP-ethanolamine(1-) in the cytoplasm. R07384, encoded by AYS72_RS04025 or WP_000967164.1.
- Ethanolamine → Acetaldehyde + Ammonium in the cytoplasm. Ethanolamine ammonia-lyase (EC 4.3.1.7), encoded by WP_000893915.1 or AYS72_RS02115.
- Acetyl-CoA + D-Glucosamine 1-phosphate → N-Acetyl-D-glucosamine 1-phosphate + CoA + H+ in the cytoplasm. glucosamine-1-phosphate N-acetyltransferase (EC 2.3.1.157), encoded by 992080.3.998_5_4.peg.
- ATP + Ammonium + Undecaprenyl-diphospho-N-acetylmuramoyl-(N-acetylglucosamine)-L-alanyl-D-glutamyl-L-lysyl-D-alanyl-D-alanine → ADP + H+ + phosphate + Undecaprenyl-diphospho-N-acetylmuramoyl-(N-acetylglucosamine)-L-alanyl-D-glutaminyl-L-lysyl-D-alanyl-D-alanine in the cytoplasm. glutamine synthetase (uaaAgld) (EC 6.3.1.2), encoded by AYS72_RS04110.
- Glycerol 3-phosphate + fa6coa,Iso-C16:0 CoA Isohexadecanoyl-CoA ⇌ 1-hexadecanoyl-sn-glycerol 3-phosphate + CoA in the cytoplasm. Hexadecanoyl(palmitoyl)-glycerol-3-phosphate O-acyltransferase, encoded by WP_000446716.1 or (AYS72_RS02070 and AYS72_RS00530).
- D-Glucosamine 1-phosphate ⇌ D-Glucosamine 6-phosphate in the cytoplasm. phosphoglucosamine mutase (EC 5.4.2.10), encoded by 992080.3.1473_3.peg or 992080.3.289_3.peg.
- Glycerol 3-phosphate + Stearoyl-CoA (n-C18:0CoA) → 1-octadecanoyl-sn-glycerol 3-phosphate + CoA in the cytoplasm. Stearoyl-glycerol-3-phosphate O-acyltransferase, encoded by WP_000446716.1 or (AYS72_RS02070 and AYS72_RS00530).
- Glycerol 3-phosphate + Tetradecanoyl-CoA (n-C14:0CoA) ⇌ 1-tetradecanoyl-sn-glycerol 3-phosphate + CoA in the cytoplasm. Tetradecanoyl-CoA(myristoyl)-glycerol-3-phosphate O-acyltransferase, encoded by WP_000446716.1 or (AYS72_RS00530 and AYS72_RS02070).
- dTDP-4-dehydro-6-deoxy-alpha-D-glucose(2-) → dTDP-4-dehydro-6-deoxy-L-mannose(2-) in the cytoplasm. DTDP-4-Dehydrorhamnose 3, 5-Epimerase (EC 5.1.3.13), no gene assigned.
- Myristoyllipoteichoic acid (n=24), linked, unsubstituted + 24 UDP-N-acetyl-alpha-D-glucosamine(2-) ⇌ 24 H+ + Myristoyllipoteichoic acid (n=24), linked, N-acetyl-D-glucosamine + 24 UDP in the cytoplasm. myristoyl-lipoteichoic acid synthesis (n=24), linked, N-acetylglucosamine substituted (EC 2.7.8.-), encoded by AYS72_RS00965.
- Palmitoyllipoteichoic acid (n=24), linked, unsubstituted + 24 UDP-N-acetyl-alpha-D-glucosamine(2-) ⇌ 24 H+ + Palmitoyllipoteichoic acid (n=24), linked, N-acetyl-D-glucosamine + 24 UDP in the cytoplasm. palmitoyl-lipoteichoic acid synthesis (n=24), linked, N-acetylglucosamine substituted (EC 2.7.8.-), encoded by AYS72_RS00965.
- Stearoyllipoteichoic acid (n=24), linked, unsubstituted + 24 UDP-N-acetyl-alpha-D-glucosamine(2-) ⇌ 24 H+ + Stearoyllipoteichoic acid (n=24), linked, N-acetyl-D-glucosamine + 24 UDP in the cytoplasm. stearoyl-lipoteichoic acid synthesis (n=24), linked, N-acetylglucosamine substituted (EC 2.7.8.-), encoded by AYS72_RS00965.
- Anteisopentadecanoyllipoteichoic acid (n=24), linked, unsubstituted + 24 UDP-N-acetyl-alpha-D-glucosamine(2-) ⇌ Anteisopentadecanoyllipoteichoic acid (n=24), linked, N-acetyl-D-glucosamine + 24 H+ + 24 UDP in the cytoplasm. anteisopentadecanoyl-lipoteichoic acid synthesis (n=24), linked, N-acetylglucosamine substituted (EC 2.7.8.-), encoded by AYS72_RS00965.
- Anteisoheptadecanoyllipoteichoic acid (n=24), linked, unsubstituted + 24 UDP-N-acetyl-alpha-D-glucosamine(2-) ⇌ Anteisoheptadecanoyllipoteichoic acid (n=24), linked, N-acetyl-D-glucosamine + 24 H+ + 24 UDP in the cytoplasm. anteisoheptadecanoyl-lipoteichoic acid synthesis (n=24), linked, N-acetylglucosamine substituted (EC 2.7.8.-), encoded by AYS72_RS00965.
- Isotetradecanoyllipoteichoic acid (n=24), linked, unsubstituted + 24 UDP-N-acetyl-alpha-D-glucosamine(2-) ⇌ 24 H+ + Isotetradecanoyllipoteichoic acid (n=24), linked, N-acetyl-D-glucosamine + 24 UDP in the cytoplasm. isotetradecanoyl-lipoteichoic acid synthesis (n=24), linked, N-acetylglucosamine substituted (EC 2.7.8.-), encoded by AYS72_RS00965.
- Isopentadecanoyllipoteichoic acid (n=24), linked, unsubstituted + 24 UDP-N-acetyl-alpha-D-glucosamine(2-) ⇌ 24 H+ + Isopentadecanoyllipoteichoic acid (n=24), linked, N-acetyl-D-glucosamine + 24 UDP in the cytoplasm. isopentadecanoyl-lipoteichoic acid synthesis (n=24), linked, N-acetylglucosamine substituted (EC 2.7.8.-), encoded by AYS72_RS00965.
- Isohexadecanoyllipoteichoic acid (n=24), linked, unsubstituted + 24 UDP-N-acetyl-alpha-D-glucosamine(2-) ⇌ 24 H+ + Isohexadecanoyllipoteichoic acid (n=24), linked, N-acetyl-D-glucosamine + 24 UDP in the cytoplasm. isohexadecanoyl-lipoteichoic acid synthesis (n=24), linked, N-acetylglucosamine substituted (EC 2.7.8.-), encoded by AYS72_RS00965.
- Isoheptadecanoyllipoteichoic acid (n=24), linked, unsubstituted + 24 UDP-N-acetyl-alpha-D-glucosamine(2-) ⇌ 24 H+ + Isoheptadecanoyllipoteichoic acid (n=24), linked, N-acetyl-D-glucosamine + 24 UDP in the cytoplasm. isoheptadecanoyl-lipoteichoic acid synthesis (n=24), linked, N-acetylglucosamine substituted (EC 2.7.8.-), encoded by AYS72_RS00965.
- H+ + NADPH + UDP-N-acetyl-3-O-(1-carboxyvinyl)-D-glucosamine → NADP+ + UDP-N-acetylmuramate in the cytoplasm. UDP-N-acetylenolpyruvoylglucosamine reductase (EC 1.1.1.158), encoded by WP_000890984.1 or AYS72_RS00065.
- L-alanine + ATP + UDP-N-acetylmuramate → ADP + H+ + phosphate + UDP-N-acetylmuramoyl-L-alanine in the cytoplasm. UDP-N-acetylmuramoyl-L-alanine synthetase (EC 6.3.2.8), encoded by AYS72_RS04530 or WP_000897484.1.
- ATP + D-Glutamate + UDP-N-acetylmuramoyl-L-alanine → ADP + H+ + phosphate + UDP-N-acetylmuramoyl-L-alanyl-D-glutamate in the cytoplasm. UDP-N-acetylmuramoyl-L-alanyl-D-glutamate synthetase (EC 6.3.2.9), encoded by AYS72_RS04030 or WP_000703466.1.
- ATP + L-lysine + UDP-N-acetylmuramoyl-L-alanyl-D-glutamate ⇌ ADP + H+ + phosphate + UDP-N-acetylmuramoyl-L-alanyl-alpha-D-glutamyl-L-lysine in the cytoplasm. UDP-N-acetylmuramoyl-L-alanyl-D-glutamate:L-lysine ligase, encoded by WP_000816583.1 or AYS72_RS05190.
- meso-2,6-Diaminoheptanedioate + ATP + UDP-N-acetylmuramoyl-L-alanyl-D-glutamate → ADP + H+ + phosphate + UDP-N-acetylmuramoyl-L-alanyl-D-gamma-glutamyl-meso-2,6-diaminopimelate in the cytoplasm. UDP-N-acetylmuramoyl-L-alanyl-D-glutamyl-meso-2,6-diaminopimelate synthetase (EC 6.3.2.13), encoded by AYS72_RS00460.
- D-Alanyl-D-alanine + ATP + UDP-N-acetylmuramoyl-L-alanyl-D-gamma-glutamyl-meso-2,6-diaminopimelate → ADP + H+ + phosphate + UDP-N-acetylmuramoyl-L-alanyl-D-glutamyl-meso-2,6-diaminopimeloyl-D-alanyl-D-alanine in the cytoplasm. UDP-N-acetylmuramoyl-L-alanyl-D-glutamyl-meso-2,6-diaminopimeloyl-D-alanyl-D-alanine synthetase (EC 6.3.2.15), no gene assigned.
- Undecaprenyl phosphate + UDP-N-acetylmuramoyl-L-alanyl-D-glutamyl-meso-2,6-diaminopimeloyl-D-alanyl-D-alanine → Undecaprenyl-diphospho-N-acetylmuramoyl-L-alanyl-D-glutamyl-meso-2,6-diaminopimeloyl-D-alanyl-D-alanine + UMP in the cytoplasm. phospho-N-acetylmuramoyl-pentapeptide-transferase (meso-2,6-diaminopimelate) (EC 2.7.8.13), encoded by WP_000967164.1 or AYS72_RS04025.
- UDP-N-acetyl-alpha-D-glucosamine(2-) + Undecaprenyl-diphospho-N-acetylmuramoyl-L-alanyl-D-glutamyl-meso-2,6-diaminopimeloyl-D-alanyl-D-alanine → H+ + Undecaprenyl-diphospho-N-acetylmuramoyl-(N-acetylglucosamine)-L-ala-D-glu-meso-2,6-diaminopimeloyl-D-ala-D-ala + UDP in the cytoplasm. UDP-N-acetylglucosamine-N-acetylmuramyl-(pentapeptide)pyrophosphoryl-undecaprenol N-acetylglucosamine transferase (EC 2.4.1.227), encoded by WP_000666654.1 or AYS72_RS06430.
- ATP + Ammonium + Undecaprenyl-diphospho-N-acetylmuramoyl-(N-acetylglucosamine)-L-ala-D-glu-meso-2,6-diaminopimeloyl-D-ala-D-ala → ADP + H+ + phosphate + Undecaprenyl-diphospho-N-acetylmuramoyl-(N-acetylglucosamine)-L-alanyl-D-glutaminyl-meso-2,6-diaminopimeloyl-D-alanyl-D-alanine in the cytoplasm. glutamine synthetase (uaagmda) (EC 6.3.1.2), encoded by AYS72_RS04110.
- Peptidoglycan polymer (n-1 subunits) + H+ + Undecaprenyl-diphospho-N-acetylmuramoyl-(N-acetylglucosamine)-L-ala-D-glu-meso-2,6-diaminopimeloyl-D-ala-D-ala → Peptidoglycan polymer (n subunits) + CO2 + Undecaprenyl diphosphate in the cytoplasm. Peptidoglycan subunit synthesis, encoded by AYS72_RS04400.
- H2O + Undecaprenyl diphosphate → H+ + phosphate + Undecaprenyl phosphate in the cytoplasm. undecaprenyl-diphosphatase (EC 3.6.1.27), no gene assigned.
- UDP-N-acetyl-alpha-D-glucosamine(2-) + Undecaprenyl phosphate → UMP + Undecaprenyl diphospho N-acetyl-glucosamine in the cytoplasm. UDP-N-acetylglucosamine:undecaprenylphosphate N-acetylglucosamine -1-phosphate transferase (EC 2.7.8.33), encoded by AYS72_RS00965.
- UDP-N-acetylmuramoyl-L-alanyl-gamma-D-glutamyl-L-lysyl-D-alanyl-D-alanine + Undecaprenyl phosphate → Undecaprenyl-diphospho-N-acetylmuramoyl-L-alanyl-gamma-D-glutamyl-L-lysyl-D-alanyl-D-alanine + UMP in the cytoplasm. phospho-N-acetylmuramoyl-pentapeptide-transferase (gamma-glutamate) (EC 2.7.8.13), encoded by WP_000967164.1 or AYS72_RS04025.
- Undecaprenyl-diphospho-N-acetylmuramoyl-L-alanyl-gamma-D-glutamyl-L-lysyl-D-alanyl-D-alanine + UDP-N-acetyl-alpha-D-glucosamine(2-) → H+ + Undecaprenyl-diphospho-N-acetylmuramoyl-(N-acetylglucosamine)-L-alanyl-gamma-D-glutamyl-L-lysyl-D-alanyl-D-alanine + UDP in the cytoplasm. UDP-N-acetylglucosamine-N-acetylmuramyl-(pentapeptide)pyrophosphoryl-undecaprenol N-acetylglucosamine transferase (EC 2.4.1.227), encoded by AYS72_RS06430 or WP_000666654.1.
- ATP + Ammonium + Undecaprenyl-diphospho-N-acetylmuramoyl-(N-acetylglucosamine)-L-alanyl-gamma-D-glutamyl-L-lysyl-D-alanyl-D-alanine → ADP + H+ + phosphate + Undecaprenyl-diphospho-N-acetylmuramoyl-(N-acetylglucosamine)-L-alanyl-D-isoglutaminyl-L-lysyl-D-alanyl-D-alanine in the cytoplasm. glutamine synthetase (uaaGgla) (EC 6.3.1.2), encoded by AYS72_RS04110.
- Farnesyl diphosphate + 8 Isopentenyl diphosphate → 8 Diphosphate + Undecaprenyl diphosphate in the cytoplasm. Undecaprenyl diphosphate synthase (EC 2.5.1.31), encoded by AYS72_RS06795.
- 2-Octaprenyl-6-methoxy-1,4-benzoquinone + S-Adenosyl-L-methionine → 2-Octaprenyl-3-methyl-6-methoxy-1,4-benzoquinone + S-Adenosyl-L-homocysteine + H+ in the cytoplasm. URFGTT (EC 2.1.1.-), encoded by 992080.3.87_13.peg.

Genes: AYS72_RS00965, WP_000816583.1, AYS72_RS05190, AYS72_RS04025, WP_000967164.1, WP_000893915.1, AYS72_RS02115, 992080.3.998_5_4.peg, AYS72_RS04110, WP_000446716.1, AYS72_RS02070, AYS72_RS00530, AYS72_RS04400, 992080.3.1473_3.peg, 992080.3.289_3.peg, AYS72_RS00460, AYS72_RS06430, WP_000666654.1, AYS72_RS04030, WP_000703466.1, AYS72_RS04530, WP_000897484.1, WP_000890984.1, AYS72_RS00065, AYS72_RS06795, 992080.3.87_13.peg